Propanoate metabolism in Fusobacterium animalis
Subsystem of 76859.52 (emmamglass/Bacterial_Pathogens_GENRE_Database), a genome-scale metabolic model of Fusobacterium animalis. It holds 9 reactions and 18 genes.
The model file names no subsystems; reactions are grouped by the subsystem or pathway that their identifiers have in BiGG, VMH, KEGG or MetaCyc, so a group may be only a fragment of its pathway.
The model names genes by KEGG entries, such as cck:Ccar_06055. These are probably homologs, not this organism's own genes.

1. Propane-1,2-Diol Hydro-Lyase, EC 4.2.1.28
   (2S)-propane-1,2-diol → Propanal + H2O  (cytosol)
   Genes: cck:Ccar_06055 or fus:HMPREF0409_01350 or fus:HMPREF0409_01348 or fne:FSDG_02018

2. Propane-1,3-diol:NAD+ 1-oxidoreductase, EC 1.1.1.1, 1.1.1.202
   NADH + H+ + Propanal ⇌ Optal + NAD  (cytosol)
   Genes: fpei:C4N17_07375 or yel:LC20_02023 or fne:FSDG_02021

3. 2-Hydroxybutyrate:NAD+ oxidoreductase, EC 1.1.1.27
   2-Hydroxybutyrate + NAD ⇌ 2-Oxobutyrate + NADH + H+  (cytosol)
   Genes: fus:HMPREF0409_00421

4. 2-Oxobutanoate formate lyase, EC 2.3.1.-, 2.3.1.54
   CoA + 2-Oxobutyrate ⇌ Formate + Propionyl-CoA  (cytosol)
   Genes: fus:HMPREF0409_00123

5. PTAALT-RXN, EC 2.3.1.-, 2.3.1.222, 2.3.1.8
   Phosphate + Propionyl-CoA ⇌ Propionyl phosphate + CoA  (cytosol)
   Genes: rtg:NCTC13098_06494 or fne:FSDG_00803 or fne:FSDG_02012

6. ATP:propanoate phosphotransferase, EC 2.7.2.1, 2.7.2.15
   ATP + Propionate ⇌ ADP + Propionyl phosphate  (cytosol)
   Genes: fus:HMPREF0409_00444

7. Lactoyl-CoA hydro-lyase, EC 4.2.1.54
   Lactoyl-CoA ⇌ Acrylyl-CoA + H2O  (cytosol)
   Genes: cbn:CbC4_1682 or dmi:Desmer_1800

8. Propane-1,2-diol:NAD+ oxidoreductase, EC 1.1.1.77
   1,2-Propanediol + NAD ⇌ L-Lactaldehyde + NADH + H+  (cytosol)
   Genes: fpd:CTM68_03905

9. Acetoacetyl-CoA:acetate CoA-transferase, EC 2.8.3.-, 2.8.3.8
   Acetate + Acetoacetyl-CoA ⇌ Acetyl-CoA + Acetoacetate  (cytosol)
   Genes: fus:HMPREF0409_01385 or fus:HMPREF0409_01384

Genes: cck:Ccar_06055, fus:HMPREF0409_01350, fus:HMPREF0409_01348, fne:FSDG_02018, fus:HMPREF0409_00421, cbn:CbC4_1682, dmi:Desmer_1800, rtg:NCTC13098_06494, fne:FSDG_00803, fne:FSDG_02012, fpei:C4N17_07375, yel:LC20_02023, fne:FSDG_02021, fpd:CTM68_03905, fus:HMPREF0409_01385, fus:HMPREF0409_01384, fus:HMPREF0409_00123, fus:HMPREF0409_00444